Biotin metabolism in Salmonella enterica subsp enterica serovar Typhimurium str 14028S
Subsystem of AGORA2 Salmonella enterica subsp enterica serovar Typhimurium str 14028S, a genome-scale metabolic model of Salmonella enterica subsp enterica serovar Typhimurium str 14028S, version 2.01. It holds 19 reactions and 13 genes.

reaction | equation | compartment | EC | gene rule | PMID
AOXSr: 8-amino-7-oxononanoate synthase | L-alanine + H+ + Pimeloyl-CoA <=> 8-Amino-7-oxononanoate + CO2 + CoA | cytosol | 2.3.1.47 | - | -
AMAOTr: adenosylmethionine-8-amino-7-oxononanoate transaminase | 8-Amino-7-oxononanoate + S-Adenosyl-L-methionine <=> S-Adenosyl-4-methylthio-2-oxobutanoate + 7,8-Diaminononanoate | cytosol | 2.6.1.62 | 588858.6.955.peg | -
DBTS: dethiobiotin synthase | ATP + CO2 + 7,8-Diaminononanoate => ADP + Dethiobiotin + 3 H+ + phosphate | cytosol | 6.3.3.3 | 588858.6.1720.peg or 588858.6.959.peg | -
BTS4: Biotin synthase | S-Adenosyl-L-methionine + Dethiobiotin + Sulfur => Biotin + 5-Deoxyadenosine + H+ + L-methionine | cytosol | 2.8.1.6 | 588858.6.956.peg | -
BAAH: Biotin-amide amidohydrolase | Biotin amide + H2O <=> Biotin + Ammonium | cytosol | - | WP_000800210.1 or STM14_RS21665 | -
BSORx: Biotin sulfoxide reductase | d-biotin d-sulfoxide + H+ + NADH => Biotin + H2O + NAD+ | cytosol | 1.-.-.- | STM14_RS19290 or WP_000148453.1 | -
BSORy: Biotin sulfoxide reductase | d-biotin d-sulfoxide + H+ + NADPH => Biotin + H2O + NADP+ | cytosol | 1.-.-.- | STM14_RS19290 or WP_000148453.1 | -
BTNCLi: biotin-carboxyl-carrier-protein:carbon-dioxide ligase (ADP-forming) | Holocarboxylase (biotin covalent bound to Lys residue of apoC) + ATP + Bicarbonate => ADP + Carboxybiotin-carboxyl-carrier protein + H+ + phosphate | cytosol | - | (STM14_RS21750 and STM14_RS17965 and unknown gene and STM14_RS17960) or WP_000815603.1 | -
BTND1: Biotinidase (Biotin) | Biocytin + H2O => Biotin + L-lysine | cytosol | 3.5.1.12 | WP_000800210.1 or STM14_RS21665 | -
MALCOAMT: Malonyl-CoA methyltransferase BioC | S-Adenosyl-L-methionine + Malonyl-CoA => S-Adenosyl-L-homocysteine + Malonyl-CoA methyl ester | cytosol | 2.1.1.197 | - | -
MALCOACD: Malonyl-CoA condensation catalyzed by FabH | H+ + Malonyl-[acyl-carrier protein] + Malonyl-CoA methyl ester => 3-ketoglutaryl-ACP methyl ester + CO2 + CoA | cytosol | - | - | -
3OAACPR1: 3-ketoacyl-ACP-reductase (FabG) | 3-ketoglutaryl-ACP methyl ester + H+ + NADPH => 3-hydroxyglutaryl-ACP methyl ester + NADP+ | cytosol | - | - | -
3HACPR1: 3-hydroxyacyl-ACP-dehydratase (FabZ) | 3-hydroxyglutaryl-ACP methyl ester => Enoylglutaryl-ACP methyl ester + H2O | cytosol | - | - | -
EACPR1: Enoyl-ACP-reductase (FabI) | Enoylglutaryl-ACP methyl ester + H+ + NADPH => Glutaryl-ACP methyl ester + NADP+ | cytosol | - | - | -
GACPCD: Glutaryl-ACP condensation catalyzed by FabB or FabF | Glutaryl-ACP methyl ester + H+ + Malonyl-[acyl-carrier protein] => 3-ketopimeloyl-ACP methyl ester + acyl carrier protein + CO2 | cytosol | - | - | -
3OAACPR2: 3-ketoacyl-ACP-reductase (FabG) | 3-ketopimeloyl-ACP methyl ester + H+ + NADPH => 3-hydroxypimeloyl-ACP methyl ester + NADP+ | cytosol | - | - | -
3HACPR2: 3-hydroxyacyl-ACP-dehydratase (FabZ) | 3-hydroxypimeloyl-ACP methyl ester => Enoylpimeloyl-ACP methyl ester + H2O | cytosol | - | - | -
EACPR2: Enoyl-ACP-reductase (FabI) | Enoylpimeloyl-ACP methyl ester + H+ + NADPH => NADP+ + Pimeloyl-ACP methyl ester | cytosol | - | - | -
PMACPME: Cleavage of ester from pimeloyl-ACP methyl ester (BioH) | H2O + Pimeloyl-ACP methyl ester => H+ + methanol + Pimeloyl-ACP | cytosol | 3.1.1.85 | 588858.6.3865_4.peg | -